blankName (QuantitativeBiology/ai-hackathon-humangem): Starch and sucrose metabolism
Organism: Homo sapiens
38 reactions and 31 genes.

- H2O + 2 NAD+ + UDP-glucose => 3 H+ + 2 NADH + UDP-glucuronate in the cytosol. UDP-glucose:NAD+ 6-oxidoreductase (EC 1.1.1.22), encoded by UGDH. PMID 9737970, 9850599.
- H2O + trehalose => 2 glucose in the extracellular. alpha,alpha-trehalose glucohydrolase (EC 3.2.1.28), encoded by TREH or PGGHG. PMID 5125320, 8222277, 8773341, 9427547.
- UDP-glucose => H+ + UDP + glycogen in the cytosol. MAR09727 (EC 2.4.1.11), encoded by GYS1 or GYS2 or PPP1R3C or PPP1R3B.
- H2O + maltodecaose => fructose + maltononaose in the cytosol. MAR08568 (EC 3.2.1.1), encoded by LYZL1 or AMY1B or AMY1C or AMY1A or AMY2B or AMY2A.
- 2 H2O + maltononaose => 2 fructose + maltoheptaose in the cytosol. MAR08570 (EC 3.2.1.1), encoded by LYZL1 or AMY1B or AMY1C or AMY1A or AMY2B or AMY2A.
- H2O + maltoheptaose => fructose + maltohexaose in the cytosol. MAR08572 (EC 3.2.1.1), encoded by LYZL1 or AMY1B or AMY1C or AMY1A or AMY2B or AMY2A.
- H2O + maltohexaose => fructose + maltopentaose in the cytosol. MAR08574 (EC 3.2.1.1), encoded by LYZL1 or AMY1B or AMY1C or AMY1A or AMY2B or AMY2A.
- H2O + maltopentaose => fructose + maltotetraose in the cytosol. MAR08576 (EC 3.2.1.1), encoded by LYZL1 or AMY1B or AMY1C or AMY1A or AMY2B or AMY2A.
- H2O + maltotetraose => fructose + maltotriose in the cytosol. MAR08578 (EC 3.2.1.1), encoded by LYZL1 or AMY1B or AMY1C or AMY1A or AMY2B or AMY2A.
- H2O + maltotriose => glucose + maltose in the cytosol. MAR08591 (EC 3.2.1.20), encoded by GANC or MGAM.
- H2O + maltose => 2 fructose in the cytosol. MAR08582 (EC 3.2.1.1), encoded by LYZL1 or AMY1B or AMY1C or AMY1A or AMY2B or AMY2A.
- H2O + maltose => 2 glucose in the cytosol. maltose glucohydrolase (EC 3.2.1.20), encoded by GANC or MGAM.
- H2O + maltotriose => fructose + maltose in the cytosol. MAR08580 (EC 3.2.1.1), encoded by LYZL1 or AMY1B or AMY1C or AMY1A or AMY2B or AMY2A.
- H2O + maltodecaose => glucose + maltononaose in the extracellular. MAR08569 (EC 3.2.1.1), encoded by LYZL1 or AMY1B or AMY1C or AMY1A or AMY2B or AMY2A.
- 2 H2O + maltononaose => 2 glucose + maltoheptaose in the extracellular. MAR08571 (EC 3.2.1.1), encoded by LYZL1 or AMY1B or AMY1C or AMY1A or AMY2B or AMY2A.
- H2O + maltoheptaose => glucose + maltohexaose in the extracellular. MAR08573 (EC 3.2.1.1), encoded by LYZL1 or AMY1B or AMY1C or AMY1A or AMY2B or AMY2A.
- H2O + maltohexaose => glucose + maltopentaose in the extracellular. MAR08575 (EC 3.2.1.1), encoded by LYZL1 or AMY1B or AMY1C or AMY1A or AMY2B or AMY2A.
- H2O + maltopentaose => glucose + maltotetraose in the extracellular. MAR08577 (EC 3.2.1.1), encoded by LYZL1 or AMY1B or AMY1C or AMY1A or AMY2B or AMY2A.
- H2O + maltotetraose => glucose + maltotriose in the extracellular. MAR08579 (EC 3.2.1.1), encoded by LYZL1 or AMY1B or AMY1C or AMY1A or AMY2B or AMY2A.
- H2O + maltotriose => glucose + maltose in the extracellular. MAR08581 (EC 3.2.1.1), encoded by LYZL1 or AMY1B or AMY1C or AMY1A or AMY2B or AMY2A.
- H2O + maltose => 2 glucose in the extracellular. maltose glucohydrolase (EC 3.2.1.20), encoded by CAPN3 or GAA or GANC or MGAM. PMID 1885588, 2141837, 3128290, 6362728, 7358666.
- H2O + maltotriose => glucose + maltose in the lysosome. MAR08592 (EC 3.2.1.20), encoded by GAA.
- H2O + maltose => 2 glucose in the lysosome. maltose glucohydrolase (EC 3.2.1.20), encoded by GAA.
- 8 H2O + starch structure 1 => 8 glucose + starch structure 2 in the extracellular. 1,4-alpha-D-Glucan glucohydrolase (EC 3.2.1.3), encoded by MGAM.
- H2O + starch structure 2 => glucose + maltose in the extracellular. MAR08584 (EC 3.2.1.10), encoded by SI.
- 8 H2O + glycogenin G4G7 => 8 glucose + Glycogen, Structure 4 (Glycogenin-1,6-{2[1,4-Glc], [1,4-Glc]}) in the extracellular. Alpha-Amylase, Extracellular (Glygn2 -> Glygn4) (EC 3.2.1.1), encoded by (SLC7A9 and SLC3A1) or SLC3A2 or AMY1B or AMY1C or AMY1A or AMY2B or AMY2A.
- H2O + Glycogen, Structure 4 (Glycogenin-1,6-{2[1,4-Glc], [1,4-Glc]}) => glucose + Glycogen, Structure 5 (Glycogenin-2[1,4-Glc]) in the extracellular. Oligo-1, 6-Glucosidase (Glygn4 -> Glygn5), Extracellular (EC 3.2.1.10), encoded by SI.
- H2O + trehalose => 2 glucose in the cytosol. Alpha, Alpha-Trehalase (EC 3.2.1.28), encoded by TREH or PGGHG.
- H2O + UDP-glucose => 2 H+ + UMP + glucose-1-phosphate in the extracellular. UDPglucose Pyrophosphohydrolase (EC 3.6.1.45), encoded by ENPP3 or ENPP1. PMID 11579996, 11946484, 12429023, 12846830, 1315502, 2822037, 2848456, 3001038, 4403504, 7532398, 7860751, 8001561.
- glycogenin + 8 UDP-glucose => glycogenin G8 + 8 H+ + 8 UDP in the cytosol. UDP-alpha-D-glucose:glycogenin alpha-D-glucosyltransferase (EC 2.4.1.186), encoded by GYG2 or GYG1. PMID 12133002, 4475632, 5810070.
- glycogenin G8 + 3 UDP-glucose => glycogenin G11 + 3 H+ + 3 UDP in the cytosol. MAR05396 (EC 2.4.1.11), encoded by GYG2 or GYS1 or GYS2 or GYG1. PMID 12133002, 4475632, 5810070.
- glycogenin G11 => glycogenin G4G7 in the cytosol. MAR05397 (EC 2.4.1.18), encoded by GBE1. PMID 12133002, 4475632, 5810070.
- glycogenin G4G7 + 3 Pi => 3 glucose-1-phosphate + glycogenin G4G4 in the cytosol. MAR05398 (EC 2.4.1.1), encoded by PYGM or PYGL or PYGB. PMID 12133002, 4475632, 5810070.
- 1,3-bisphospho-D-glycerate + glucose-1-phosphate => 3-phospho-D-glycerate + glucose-1,6-bisphosphate in the cytosol. 3-phospho-D-glyceroyl-phosphate:alpha-D-glucose-1-phosphate 6-phosphotransferase (EC 2.7.1.106), encoded by PGM2L1.
- glycogenin G4G4 => glycogenin G7G1 in the cytosol. MAR05399 (EC 2.4.1.25), encoded by AGL. PMID 12133002, 4475632, 5810070.
- glycogenin G7G1 + H2O => glucose + glycogenin G7 in the cytosol. MAR05400 (EC 3.2.1.33), encoded by AGL. PMID 12133002, 4475632, 5810070.
- glycogenin G7 + 7 Pi => 7 glucose-1-phosphate + glycogenin in the cytosol. MAR05401 (EC 2.4.1.1), encoded by PYGM or PYGL or PYGB. PMID 12133002, 4475632, 5810070.
- glycogenin G4G4 + H2O => glucose + glycogenin G7 in the cytosol. Glycogen Debranching Enzyme (EC 3.2.1.33), encoded by AGL. PMID 1374391.

Genes: CAPN3, GAA, GANC, MGAM, UGDH, TREH, PGGHG, GYG2, GYG1, GYS1, GYS2, PPP1R3C, PPP1R3B, GBE1, PYGM, PYGL, PYGB, AGL, LYZL1, AMY1B, AMY1C, AMY1A, AMY2B, AMY2A, SI, PGM2L1, SLC7A9, SLC3A1, SLC3A2, ENPP3, ENPP1